One subsystem of Mus musculus (SchroederLabWSU/ecMMU1868-TPS), a genome-scale metabolic model of Mus musculus: 22 reactions and 21 genes.

reaction | equation | compartment | EC | gene rule | PMID
Glycerol-3-Phosphate Acyltransferase | R Total Coenzyme A + Glycerol 3-Phosphate => Lysophosphatidic Acid + Coenzyme A | cytoplasm | - | Gpam | -
1-Acylglycerol-3-Phosphate O-Acyltransferase 1 | R Total 2 Coenzyme A + Lysophosphatidic Acid => Coenzyme A + Phosphatidate | cytoplasm | - | Agpat2 | -
Phosphatidic acid phosphatase | Water + Phosphatidate => Diglyceride + Orthophosphate | cytoplasm | - | Plpp2 | -
Diacylglycerol acyltransferase | R Total 3 Coenzyme A + Diglyceride => Coenzyme A + Triglyceride | cytoplasm | - | Dgat1 | -
Lipase | Water + Triglyceride => R Total 3 Position + Diglyceride + Proton | cytoplasm | - | Lpl | -
Diacylglycerol acyltransferase | R Total 3 Coenzyme A + Diglyceride => Coenzyme A + Triglyceride | cytoplasm | - | Dgat2 | -
Lipase | Water + Triglyceride => R Total 3 Position + Diglyceride + Proton | cytoplasm | - | Lipc | -
Lipase | Water + Triglyceride => R Total 3 Position + Diglyceride + Proton | cytoplasm | - | Cel | -
Lipase | Water + Triglyceride => R Total 3 Position + Diglyceride + Proton | cytoplasm | - | Pnpla3 | -
Phosphatidic acid phosphatase | Water + Phosphatidate => Diglyceride + Orthophosphate | cytoplasm | - | Plpp1 | -
Phosphatidic acid phosphatase | Water + Phosphatidate => Diglyceride + Orthophosphate | cytoplasm | - | Plpp3 | -
1-Acylglycerol-3-Phosphate O-Acyltransferase 1 | R Total 2 Coenzyme A + Lysophosphatidic Acid => Coenzyme A + Phosphatidate | cytoplasm | - | Gpat4 | -
1-Acylglycerol-3-Phosphate O-Acyltransferase 1 | R Total 2 Coenzyme A + Lysophosphatidic Acid => Coenzyme A + Phosphatidate | cytoplasm | - | Agpat4 | -
1-Acylglycerol-3-Phosphate O-Acyltransferase 1 | R Total 2 Coenzyme A + Lysophosphatidic Acid => Coenzyme A + Phosphatidate | cytoplasm | - | Agpat3 | -
1-Acylglycerol-3-Phosphate O-Acyltransferase 1 | R Total 2 Coenzyme A + Lysophosphatidic Acid => Coenzyme A + Phosphatidate | cytoplasm | - | Agpat5 | -
1-Acylglycerol-3-Phosphate O-Acyltransferase 1 | R Total 2 Coenzyme A + Lysophosphatidic Acid => Coenzyme A + Phosphatidate | cytoplasm | - | Agpat1 | -
1-Acylglycerol-3-Phosphate O-Acyltransferase 1 | R Total 2 Coenzyme A + Lysophosphatidic Acid => Coenzyme A + Phosphatidate | cytoplasm | - | Mboat2 | -
Glycerol-3-Phosphate Acyltransferase | R Total Coenzyme A + Glycerol 3-Phosphate => Lysophosphatidic Acid + Coenzyme A | cytoplasm | - | Mboat2 | -
Lipase | Water + Monoacylglycerol 2 => R Total 2 Position + Glycerol + Proton | cytoplasm | - | Mgll | -
Phospholipase | Water + Phosphatidylglycerol => 1 Acyl Phosphoglycerol + R Total 2 Position + Proton | extracellular | - | Pla2g3 | -
Monoacylglycerol acyltransferase | R Total Coenzyme A + Monoacylglycerol 2 => Coenzyme A + Diglyceride | cytoplasm | - | Mogat1 | -
Monoacylglycerol acyltransferase | R Total Coenzyme A + Monoacylglycerol 2 => Coenzyme A + Diglyceride | cytoplasm | - | Mogat2 | -

Subsystem: Triacylglycerol synthesis